46679.0 (lanl/friendlyNets): biotin biosynthesis I
Organism: Pseudomonas mucidolens
8 reactions and 12 genes.
The model file names no subsystems; reactions are grouped by the subsystem or pathway that their identifiers have in BiGG, VMH, KEGG or MetaCyc, so a group may be only a fragment of its pathway.

1. rxn41452_c0, EC 2.1.1.197
   S-Adenosyl-L-methionine + Malonyl-acyl-carrierprotein- ⇌ S-Adenosyl-homocysteine + Malonyl-acp-methyl-ester  (cytosol)
   Genes: SDV10962.1

2. 3-oxo-glutaryl-[acp] methyl ester synthase
   Malonyl-acp-methyl-ester + Malonyl-acyl-carrierprotein- ⇌ CO2 + ACP + 3-Ketoglutaryl-ACP-methyl-ester  (cytosol)
   Genes: SDU95585.1 or SDV01308.1 or SDV06750.1 or SDV06675.1 or SDV06763.1 or SDU86994.1

3. 3-oxo-glutaryl-[acp] methyl ester reductase, EC 1.1.1.100
   3-Ketoglutaryl-ACP-methyl-ester + NADPH + H+ ⇌ 3-Hydroxyglutaryl-ACP-methyl-ester + NADP  (cytosol)
   Genes: SDV01320.1 or SDV06759.1

4. RXN-11477, EC 4.2.1.59
   3-Hydroxyglutaryl-ACP-methyl-ester → Enoylglutaryl-ACP-methyl-esters + H2O  (cytosol)
   Genes: SDV02989.1

5. biotin synthase, EC 2.8.1.6
   2 S-Adenosyl-L-methionine + L-Cysteine + Dethiobiotin → L-Alanine + 2 L-Methionine + BIOT + 2 5'-Deoxyadenosine  (cytosol)
   Genes: SDV10949.1

6. RXN-11479, EC 2.3.1.41
   Glutaryl-ACP-methyl-esters + Malonyl-acyl-carrierprotein- → CO2 + ACP + 3-Ketopimeloyl-ACP-methyl-esters  (cytosol)
   Genes: SDV06675.1 or SDV06763.1 or SDU86994.1 or SDV06750.1

7. 3-oxo-pimeloyl-[acp] methyl ester reductase, EC 1.1.1.100
   3-Ketopimeloyl-ACP-methyl-esters + NADPH + H+ ⇌ NADP + 3-hydroxypimeloyl-ACP-methyl-esters  (cytosol)
   Genes: SDU95187.1 or SDV01320.1 or SDV06759.1

8. RXN-11481, EC 4.2.1.59
   3-hydroxypimeloyl-ACP-methyl-esters → Enoylpimeloyl-ACP-methyl-esters + H2O  (cytosol)
   Genes: SDV02989.1

Genes: SDV01320.1, SDV06759.1, SDV02989.1, SDU95585.1, SDV01308.1, SDV06750.1, SDV06675.1, SDV06763.1, SDU86994.1, SDV10962.1, SDU95187.1, SDV10949.1